# Degradation of aromatic compounds - Kingella oralis
KEGG pathway koa01220
Organism: Kingella oralis (Prokaryotes > Bacteria > Betaproteobacteria > Kingella)
Genes are placed on KEGG's reference pathway by orthology. The organism may not use every step.
Only part of this genome's gene assignments is listed here.
Class: Pathway map

Microorganisms are known to be capable of degrading diverse chemical substances including man-made chemicals in the environment that are mostly aromatic compounds. This diagram illustrates combination patterns of reaction modules for biodegradation of aromatic compounds, consisting of three main types of ring dihydroxylation modules, followed by meta- or ortho-cleavage modules, together with an optional preprocessing module for converting methyl group to carboxyl group on the aromatic ring.

Reactions:
2-Carboxy-2,5-dihydro-5-oxofuran-2-acetate => 2-Oxo-2,3-dihydrofuran-5-acetate. 2-Carboxy-2,5-dihydro-5-oxofuran-2-acetate <=> 2-Oxo-2,3-dihydrofuran-5-acetate + CO2 (R03470, EC 4.1.1.44). Catalysed by 4-carboxymuconolactone decarboxylase: H3L93_00260.
Phenol => 4-Hydroxybenzoate. 4-Hydroxybenzoate <=> Phenol + CO2 (R01238, EC 4.1.1.61). Catalysed by flavin prenyltransferase: H3L93_05675, H3L93_12345.
1-Hydroxymethylnaphthalene => 1-Naphthaldehyde. 1-Hydroxymethylnaphthalene + NAD+ <=> 1-Naphthaldehyde + NADH + H+ (R06917, EC 1.1.1.1). Catalysed by alcohol dehydrogenase, propanol-preferring: adhP (H3L93_10465).
(2-Naphthyl)methanol => 2-Naphthaldehyde. (2-Naphthyl)methanol + NAD+ <=> 2-Naphthaldehyde + NADH + H+ (R06927, EC 1.1.1.1). Catalysed by alcohol dehydrogenase, propanol-preferring: adhP.
